reductive glycine pathway of autotrophic CO2 fixation in Enterobacter hormaechei
Subsystem of Enterobacter-Hormaechei (paromita98/RECONSTRUCTION-OF-GENOME-SCALE-METABOLIC-MODEL), a genome-scale metabolic model of Enterobacter hormaechei. It holds 10 reactions and 5 genes.

reaction | equation | compartment | EC | gene rule | PMID
Acetate:CoA ligase (AMP-forming) | ATP + CoA + Acetate => PPi + H+ + AMP + Acetyl-CoA | cytosol | 6.2.1.1 | NZ_CP035385_1_349551_347596 | -
pyruvate ferredoxin oxidoreductase | H+ + CO2 + Acetyl-CoA + 2 Reducedferredoxin <=> Pyruvate + CoA + 2 Oxidizedferredoxin | cytosol | 1.2.7.1 | NZ_CP035385_1_2494561_2498061 | -
PDH2 | 2 H+ + Pyruvate + CoA + FMN => CO2 + Acetyl-CoA + FMNH2 | cytosol | 1.2.7.1, 1.2.7.2 | - | -
2-oxobutanoate:ferredoxin 2-oxidoreductase (CoA-propionylating) | CoA + 2-Oxobutyrate + 2 Oxidizedferredoxin => H+ + CO2 + Propionyl-CoA + 2 Reducedferredoxin | cytosol | 1.2.7.1, 1.2.7.2 | - | -
ATP:acetate phosphotransferase | ATP + Acetate <=> ADP + Acetylphosphate | cytosol | 2.7.2.15, 2.7.2.1 | NZ_CP035385_1_3296942_3298138 or NZ_CP035385_1_4178329_4177124 | -
ATP:acetate adenylyltransferase | ATP + Acetate => PPi + Acetyl adenylate | cytosol | 6.2.1.1 | NZ_CP035385_1_349551_347596 | -
acetyl adenylate:CoA acetyltransferase | CoA + Acetyl adenylate => H+ + AMP + Acetyl-CoA | cytosol | 6.2.1.1 | NZ_CP035385_1_349551_347596 | -
Formate:tetrahydrofolate ligase (ADP-forming) | ATP + Formate + Tetrahydrofolate => Phosphate + ADP + 10-Formyltetrahydrofolate | cytosol | 6.3.4.3 | - | -
5,10-Methenyltetrahydrofolate 5-hydrolase(decyclizing) | H2O + 5-10-Methenyltetrahydrofolate <=> H+ + 10-Formyltetrahydrofolate | cytosol | 3.5.4.9 | NZ_CP035385_1_1121555_1120695 | -
5,10-methylenetetrahydrofolate:NADP+ oxidoreductase | NADP + 5-10-Methylenetetrahydrofolate <=> NADPH + 5-10-Methenyltetrahydrofolate | cytosol | 1.5.1.5 | NZ_CP035385_1_1121555_1120695 | -